Sphingomonas_sp__Leaf357_SEED_model (roschlec/phdproject): Butanoate metabolism
Organism: Sphingomonas sp. Leaf357
3 reactions and 16 genes.
The model file names no subsystems; reactions are grouped by the subsystem or pathway that their identifiers have in BiGG, VMH, KEGG or MetaCyc, so a group may be only a fragment of its pathway.

1. Acetoin racemase, EC 5.1.2.4
   ACTN <=> (S)-Acetoin  (cytosol_0)
   Genes: fig|1736350.4.peg.401

2. Acetoacetate:CoA ligase (AMP-forming), EC 6.2.1.16
   ATP + CoA + Acetoacetate => PPi + AMP + H+ + Acetoacetyl-CoA  (cytosol_0)
   Genes: (fig|1736350.4.peg.889 or fig|1736350.4.peg.2672) or ((fig|1736350.4.peg.1224 or fig|1736350.4.peg.1021 or fig|1736350.4.peg.899 or fig|1736350.4.peg.1384 or fig|1736350.4.peg.3486 or fig|1736350.4.peg.1539 or fig|1736350.4.peg.1314 or fig|1736350.4.peg.889 or fig|1736350.4.peg.1043 or fig|1736350.4.peg.2672 or fig|1736350.4.peg.955 or fig|1736350.4.peg.2050 or fig|1736350.4.peg.1723) and unknown gene)

3. acetyl-CoA: 4-hydroxybutanoate CoA transferase, EC 2.8.3.-
   Acetyl-CoA + 4-Hydroxybutanoate <=> Acetate + 4-Hydroxybutyryl-CoA  (cytosol_0)
   Genes: fig|1736350.4.peg.1035 or fig|1736350.4.peg.3271